# Styrene degradation - Halomonas sp. M1
KEGG pathway hamz00643
Organism: Halomonas sp. M1 (Prokaryotes > Bacteria > other Gammaproteobacteria > Halomonas)
Genes are placed on KEGG's reference pathway by orthology. The organism may not use every step.
Only part of this genome's gene assignments is listed here.
Class: Metabolism > Xenobiotics biodegradation and metabolism

[Reactions]
  Homogentisate => 4-Maleylacetoacetate. Homogentisate + Oxygen <=> 4-Maleylacetoacetate (R02519, EC 1.13.11.5). Catalysed by homogentisate 1,2-dioxygenase: hmgA (P8S55_09620).
  4-Maleylacetoacetate <=> 4-Fumarylacetoacetate (R03181, EC 5.2.1.2). Catalysed by maleylacetoacetate isomerase: maiA (P8S55_09630).
